# Cardiolipin Biosynthesis CL(16:0/16:1(9Z)/16:0/16:1(11Z)) (SMP0011664, PW012522)

Organism: Saccharomyces cerevisiae
Category: Metabolic

## Summary
The biosynthesis of cardiolipin (CL) begins in the endoplasmic reticulum. Glycerone phosphate interacts with an NADPH resulting in the release of NADP and glycerol 3-phosphate. Glycerol 3-phosphate reacts with glycerol-3-phosphate O-acyltransferase resulting in the release of 1-acyl-sn-glycerol 3-phosphate (lysophosphatidic acid or LysoPA). The resulting compound reacts with an acyl-CoA via lysophosphatidate acyltransferase, resulting in the release of a phosphatidic acid (PA or 1,2-diacyl-sn-glycerol 3-phosphate). Phosphatidic acid is transported to the mitochondrial outer membrane. Once in, it gets transported into the mitochondrial inner membrane. The phosphatidic acid reacts with cytidine triphosphate through a phosphatidate cytidyltransferase resulting in the release of a CDP-diacylglycerol (CDP-DG). The resulting compound reacts with a glycerol 3-phosphate through a CDP-diacylglycerol-glycerol-3-phosphate 3-phosphatidyltransferase resulting in the release of cytidine monophosphate and phosphatidylglycerophosphate (PGP). PGP reacts with phosphatidylglycerophosphatase GEP4 resulting in the release of phosphatidylglycerol (PG). PG reacts with a CDP-DG through a cardiolipin synthase resulting in the release of CL and cytidine monophosphate. Cardiolipin remodelling begins with the removal of an acyl chain to form 1-monolysocardiolipin (1-MLCL) via the lipase Cld1p. This is followed by the enzyme Taz1p transferring an acyl chain from a phospholipid (e.g. phosphatidylcholine) to reform cardiolipin.

## Proteins
Glycerol-3-phosphate O-acyltransferase 2 (GPT2, P36148); Glycerol-3-phosphate O-acyltransferase 1 (SCT1, P32784); acyl-CoA:lyso-phospholipid acyltransferase (ALE1, Q08548); Probable 1-acyl-sn-glycerol-3-phosphate acyltransferase (SLC1, P33333); Lipase 4 (TGL4, P36165); Lysophosphatidic acid:oleoyl-CoA acyltransferase 1 (LOA1, Q06508); Lipase 5 (TGL5, Q12043); CDP-diacylglycerol--glycerol-3-phosphate 3-phosphatidyltransferase (PGS1, P25578); Phosphatidate cytidylyltransferase, mitochondrial (TAM41, P53230); Phosphatidylglycerophosphatase GEP4, mitochondrial (GEP4, P38812); Protein UPS1, mitochondrial (UPS1, Q05776); Mitochondrial distribution and morphology protein 34 (MDM34, P53083); Phosphatidate cytidylyltransferase (CDS1, P38221); Mitochondrial distribution and morphology protein 35 (MDM35, O60200); Maintenance of mitochondrial morphology protein 1 (MMM1, P41800); Mitochondrial distribution and morphology protein 10 (MDM10, P18409); Mitochondrial distribution and morphology protein 12 (MDM12, Q92328); Cardiolipin synthase (CMP-forming) (CRD1, Q07560); lipase Cldp1 (CENPK1137D_3078, N1P9W4); transacylase Taz1p (CENPK1137D_1833, N1NWI7)

## Metabolites
(2E)-Hexadecenoyl-CoA; 1-MLCL(0:0/16:0/16:0/16:0); 1-palmitoylglycerol 3-phosphate; 2-MLCL(16:0/16:0/16:0/0:0); CDP-DG(16:0/16:1(11Z)); CDP-DG(16:0/16:1(9Z)); CL(16:0/16:1(9Z)/16:0/16:1(11Z)); Coenzyme A; Cytidine monophosphate; Cytidine triphosphate; Glycerol 3-phosphate; Glycerone phosphate; Hydrogen Ion; NADP; NADPH; PA(16:0/16:1(9Z)); PG(16:0/16:1(9Z)); PGP(16:0/16:1(9Z)); Palmityl-CoA; Phosphate; Pyrophosphate; Water

## Steps
1. Hydrogen Ion + Glycerone phosphate + NADPH => NADP + Glycerol 3-phosphate
2. (2E)-Hexadecenoyl-CoA + Glycerol 3-phosphate => Coenzyme A + 1-palmitoylglycerol 3-phosphate; catalysed by Glycerol-3-phosphate O-acyltransferase (GPT2, SCT1)
3. Palmityl-CoA + 1-palmitoylglycerol 3-phosphate => Coenzyme A + PA(16:0/16:1(9Z)); catalysed by oleoyl-CoA: lysophosphatidate acyltransferase (LOA1, ALE1, TGL4, SLC1, TGL5)
4. Transport: PA(16:0/16:1(9Z)) [Mitochondrial Outer Membrane] => PA(16:0/16:1(9Z)) [Inner Membrane]; transporter: Ups1/Mdm35p heterodimer (UPS1, MDM35)
5. Transport: PA(16:0/16:1(9Z)) [Endoplasmic Reticulum] => PA(16:0/16:1(9Z)) [Mitochondrial Outer Membrane]; transporter: ERMES COMPLEX (MMM1, MDM12, MDM10, MDM34)
6. PA(16:0/16:1(9Z)) + Cytidine triphosphate + Hydrogen Ion => CDP-DG(16:0/16:1(9Z)) + Pyrophosphate; catalysed by Phosphatidate cytidylyltransferase (CDS1, TAM41); EC 2.7.7.41
7. CDP-DG(16:0/16:1(9Z)) + Glycerol 3-phosphate => PGP(16:0/16:1(9Z)) + Cytidine monophosphate + Hydrogen Ion; catalysed by CDP-diacylglycerol--glycerol-3-phosphate 3-phosphatidyltransferase (PGS1); EC 2.7.8.5
8. PGP(16:0/16:1(9Z)) + Water => PG(16:0/16:1(9Z)) + Phosphate; catalysed by Phosphatidylglycerophosphatase GEP4, mitochondrial (GEP4); EC 3.1.3.27
9. PG(16:0/16:1(9Z)) + CDP-DG(16:0/16:1(11Z)) => Cytidine monophosphate + Hydrogen Ion + CL(16:0/16:1(9Z)/16:0/16:1(11Z)); catalysed by Cardiolipin synthase (CMP-forming) (CRD1); EC 2.7.8.41
10. CL(16:0/16:1(9Z)/16:0/16:1(11Z)) => CL(16:0/16:1(9Z)/16:0/16:1(11Z)) (the change is not specified)
11. CL(16:0/16:1(9Z)/16:0/16:1(11Z)) => 1-MLCL(0:0/16:0/16:0/16:0); catalysed by lipase Cldp1 (CENPK1137D_3078)
12. 1-MLCL(0:0/16:0/16:0/16:0) => 2-MLCL(16:0/16:0/16:0/0:0)
13. 2-MLCL(16:0/16:0/16:0/0:0) => 2-MLCL(16:0/16:0/16:0/0:0) (the change is not specified)
14. 2-MLCL(16:0/16:0/16:0/0:0) => CL(16:0/16:1(9Z)/16:0/16:1(11Z)); catalysed by transacylase Taz1p (CENPK1137D_1833)

## References
PMID 24184646